Squalene and cholesterol synthesis in Escherichia coli KTE176
Subsystem of AGORA2 Escherichia coli KTE176, a genome-scale metabolic model of Escherichia coli KTE176, version 2.01. It holds 4 reactions and 7 genes.

- (R)-5-Diphosphomevalonate + ATP -> ADP + CO2 + Isopentenyl diphosphate + phosphate in the cytosol. Diphosphomevalonate Decarboxylase, Cytosol, encoded by WP_000137653.1.
- Isopentenyl diphosphate <-> Dimethylallyl diphosphate in the cytosol. Isopentenyl-Diphosphate D-Isomerase (EC 5.3.3.2), encoded by WP_001192798.1 or WKS_RS09210.
- Farnesyl diphosphate <-> alpha-Farnesene + Diphosphate in the cytosol. (2E,6E)-farnesyl-diphosphate diphosphate-lyase(alpha-farnesene-forming), encoded by WP_001331783.1 or WKS_RS11795.
- ATP + (R)-mevalonate -> (R)-5-phosphonatomevalonate(3-) + ADP + H+ in the cytosol. Mevalonate Kinase (ATP) Cytosol, encoded by WP_000559088.1 or WP_001219315.1.